blankName (QuantitativeBiology/ai-hackathon-humangem): Androgen metabolism
Organism: Homo sapiens
36 reactions and 23 genes.

1. MAR01945, EC 1.14.99.9
   H+ + NADPH + O2 + pregnenolone => 17alpha-hydroxypregnenolone + H2O + NADP+  (endoplasmic reticulum)
   Genes: CYP17A1

2. MAR01960, EC 1.14.99.-
   17alpha-hydroxypregnenolone + NADPH + O2 <=> acetate + dehydroepiandrosterone + H2O + NADP+  (endoplasmic reticulum)
   Genes: CYP17A1 or BCO2
   Evidence: PMID 7578007, 10049998, 7578007, 10049998

3. dehydroepiandrosterone:NAD+ oxidoreductase, EC 1.1.1.145
   dehydroepiandrosterone + NAD+ => 5-androstene-3,17-dione + H+ + NADH  (endoplasmic reticulum)
   Genes: HSD3B1 or HSD3B2

4. MAR01971, EC 5.3.3.1
   5-androstene-3,17-dione + H+ + NAD+ => 4-androstene-3,17-dione + NADH  (endoplasmic reticulum)
   Genes: HSD3B1 or HSD3B2
   Evidence: PMID 2243100, 9536209

5. testosterone:NADP+ 17-oxidoreductase, EC 1.1.1.62, 1.1.1.64
   4-androstene-3,17-dione + H+ + NADPH => NADP+ + testosterone  (endoplasmic reticulum)
   Genes: HSD17B6 or HSD17B2 or HSD17B1 or HSD17B3 or HSD17B7 or HSD17B12 or AKR1C3 or HSD17B11 or HSD17B8
   Evidence: PMID 10049998

6. dihydrotestosterone:NADP+ delta4-oxidoreductase, EC 1.3.1.22
   H+ + NADPH + testosterone => 5-alpha-dihydrotestosterone + NADP+  (endoplasmic reticulum)
   Genes: SRD5A3 or SRD5A1 or SRD5A2
   Evidence: PMID 2339109, 1944596, 9208814, 17986282, 9536209

7. MAR02024, EC 1.1.1.145
   5-alpha-dihydrotestosterone + NADH <=> androstenediol + H+ + NAD+  (endoplasmic reticulum)
   Genes: HSD3B1 or HSD3B2
   Evidence: PMID 11134149, 10487690

8. Steryl-Sulfatase, EC 3.1.6.2
   5-alpha-dihydrotestosterone + H+ + sulfate <=> H2O + 5alpha-dihydrotestosterone-sulfate  (endoplasmic reticulum)
   Genes: STS
   Evidence: PMID 11886493

9. 5alpha-androstane-3,17-dione:NADP+ delta4-oxidoreductase, EC 1.3.1.22
   4-androstene-3,17-dione + H+ + NADPH <=> 5alpha-androstane-3,17-dione + NADP+  (endoplasmic reticulum)
   Genes: SRD5A3 or SRD5A1 or SRD5A2

10. Androsterone:NAD+ oxidoreductase, EC 1.1.1.209, 1.1.1.213, 1.1.1.50
   5alpha-androstane-3,17-dione + H+ + NADH => androsterone + NAD+  (endoplasmic reticulum)
   Genes: AKR1C2 or AKR1C1 or AKR1C3 or AKR1C4

11. Steryl-Sulfatase, EC 3.1.6.2
   androsterone + H+ + sulfate <=> H2O + androsterone sulfate  (endoplasmic reticulum)
   Genes: STS
   Evidence: PMID 2969800

12. Androsterone:NADP+ oxidoreductase, EC 1.1.1.209, 1.1.1.213, 1.1.1.50
   5alpha-androstane-3,17-dione + H+ + NADPH => androsterone + NADP+  (endoplasmic reticulum)
   Genes: AKR1C2 or AKR1C1 or AKR1C3 or AKR1C4

13. MAR02020, EC 3.1.6.2
   androsterone sulfate + H2O <=> androsterone + H+ + sulfate  (cytosol)
   Genes: STS
   Evidence: PMID 2969800

14. MAR02025, EC 3.1.6.2
   5-alpha-dihydrotestosterone + H+ + sulfate <=> 5alpha-dihydrotestosterone-sulfate + H2O  (cytosol)
   Genes: STS
   Evidence: PMID 11886493

15. 3Beta-Hydroxy-Delta5-Steroid Dehydrogenase, EC 1.1.1.145
   H+ + NAD+ + androstenediol <=> NADH + 5-alpha-dihydrotestosterone  (mitochondria)
   Genes: HSD3B1 or HSD3B2
   Evidence: PMID 10487690, 11134149

16. Steryl-Sulfatase, EC 3.1.6.2
   H+ + sulfate + 5-alpha-dihydrotestosterone <=> H2O + 5alpha-dihydrotestosterone-sulfate  (lysosome)
   Genes: STS
   Evidence: PMID 11886493

17. Steryl-Sulfatase, EC 3.1.6.2
   H+ + sulfate + androsterone <=> H2O + androsterone sulfate  (lysosome)
   Genes: STS
   Evidence: PMID 2969800

18. MAR01944, EC 1.14.99.9
   H+ + NADPH + O2 + pregnenolone => 17alpha-hydroxypregnenolone + H2O + NADP+  (cytosol)
   Genes: CYP17A1
   Evidence: PMID 10406467

19. MAR01958, EC 4.1.2.30
   17alpha-hydroxypregnenolone + 2 H+ + 2 NADPH + O2 => acetaldehyde + dehydroepiandrosterone + 2 H2O + 2 NADP+  (cytosol)
   Genes: CYP17A1
   Evidence: PMID 10406467, 9536209

20. dehydroepiandrosterone:NAD+ oxidoreductase, EC 1.1.1.145
   dehydroepiandrosterone + NAD+ => 5-androstene-3,17-dione + H+ + NADH  (cytosol)
   Genes: HSD3B1 or HSD3B2

21. MAR01970, EC 5.3.3.1
   5-androstene-3,17-dione + H+ + NAD+ => 4-androstene-3,17-dione + NADH  (cytosol)
   Genes: HSD3B1 or HSD3B2
   Evidence: PMID 2243100, 9536209

22. testosterone:NADP+ 17-oxidoreductase, EC 1.1.1.62, 1.1.1.64
   4-androstene-3,17-dione + H+ + NADPH => NADP+ + testosterone  (cytosol)
   Genes: HSD17B6 or HSD17B2 or HSD17B1 or HSD17B3 or HSD17B7 or HSD17B12 or AKR1C3 or HSD17B11 or HSD17B8
   Evidence: PMID 2197970, 8547185, 8075637, 9536209, 10049998

23. dihydrotestosterone:NADP+ delta4-oxidoreductase, EC 1.3.1.22
   H+ + NADPH + testosterone => 5-alpha-dihydrotestosterone + NADP+  (cytosol)
   Genes: SRD5A3 or SRD5A1 or SRD5A2
   Evidence: PMID 2339109, 1944596, 9208814, 17986282, 9536209

24. 3beta-Hydroxysteroid:NADP+ oxidoreductase, EC 1.1.1.50
   5-alpha-dihydrotestosterone + H+ + NADPH <=> 5alpha-androstane-3alpha,17beta-diol + NADP+  (cytosol)
   Genes: AKR1C4
   Evidence: PMID 11134149, 10487690

25. MAR02022, EC 1.1.1.145
   5-alpha-dihydrotestosterone + NADH <=> androstenediol + H+ + NAD+  (cytosol)
   Genes: HSD3B1 or HSD3B2
   Evidence: PMID 11134149, 10487690

26. 5alpha-androstane-3,17-dione:NADP+ delta4-oxidoreductase, EC 1.3.1.3, 1.3.99.6
   4-androstene-3,17-dione + H+ + NADPH <=> 5alpha-androstane-3,17-dione + NADP+  (cytosol)
   Genes: AKR1D1

27. Androsterone:NAD+ oxidoreductase, EC 1.1.1.209, 1.1.1.213, 1.1.1.50
   5alpha-androstane-3,17-dione + H+ + NADH => androsterone + NAD+  (cytosol)
   Genes: AKR1C2 or AKR1C1 or AKR1C3 or AKR1C4

28. Androsterone:NADP+ oxidoreductase, EC 1.1.1.209, 1.1.1.213, 1.1.1.50
   5alpha-androstane-3,17-dione + H+ + NADPH => androsterone + NADP+  (cytosol)
   Genes: AKR1C2 or AKR1C1 or AKR1C3 or AKR1C4

29. 3'-phosphoadenylylsulfate:alcohol sulfotransferase, EC 2.8.2.4
   dehydroepiandrosterone + PAPS => dehydroepiandrosterone sulfate + H+ + PAP  (cytosol)
   Genes: SULT1E1
   Evidence: PMID 7589785, 10049998

30. MAR01959, EC 1.14.99.-
   17alpha-hydroxypregnenolone + NADPH + O2 => acetate + dehydroepiandrosterone + H2O + NADP+  (cytosol)
   Genes: CYP17A1 or BCO2
   Evidence: PMID 7578007, 10049998, 7578007, 10049998

31. MAR01962, EC 2.8.2.2
   17alpha-hydroxypregnenolone + PAPS => 17alpha-hydroxypregnenolone sulfate + H+ + PAP  (cytosol)
   Genes: SULT2B1
   Evidence: PMID 1606923, 10049998

32. MAR01963, EC 3.1.6.2
   17alpha-hydroxypregnenolone sulfate + H2O => 17alpha-hydroxypregnenolone + H+ + sulfate  (cytosol)
   Genes: STS
   Evidence: PMID 1606923, 10049998

33. 17alpha-Hydroxypregnenolone:NAD+ 3-oxidoreductase, EC 1.1.1.145
   17alpha-hydroxypregnenolone + NAD+ => H+ + NADH + pregn-5-ene-3,20-dione-17-ol  (cytosol)
   Genes: HSD3B1 or HSD3B2
   Evidence: PMID 2243100, 2770297, 1944309, 12832414

34. MAR01983, EC 5.3.3.1
   pregn-5-ene-3,20-dione-17-ol => 17alpha-hydroxyprogesterone  (cytosol)
   Genes: HSD3B1 or HSD3B2
   Evidence: PMID 2243100

35. 3'-phosphoadenylyl-sulfate:pregnenolone sulfotransferase, EC 2.8.2.2
   PAPS + pregnenolone => H+ + PAP + pregnenolone sulfate  (cytosol)
   Genes: SULT2B1

36. Pregnenolone-sulfate sulfohydrolase, EC 3.1.6.2
   H2O + pregnenolone sulfate => H+ + pregnenolone + sulfate  (cytosol)
   Genes: STS
   Evidence: PMID 10049998, 1606923